A KEGG organism pathway
Organism: Acidovorax carolinensis P4 (Prokaryotes > Bacteria > Betaproteobacteria > Acidovorax)
Genes are placed on KEGG's reference pathway by orthology. The organism may not use every step.
Only part of this genome's gene assignments is listed here.

[Reactions]
  1,2-Dichloroethane => 2-Chloroethanol. 1,2-Dichloroethane + H2O <=> 2-Chloroethanol + Hydrochloric acid (R05284, EC 3.8.1.5). Catalysed by haloalkane dehalogenase: CBP36_11440.
  Chloroacetaldehyde => Chloroacetic acid. Chloroacetaldehyde + NAD+ + H2O <=> Chloroacetic acid + NADH + H+ (R05286, EC 1.2.1.3). Catalysed by aldehyde dehydrogenase (NAD+): CBP36_12630.
  trans-1,3-Dichloropropene => trans-3-Chloro-2-propene-1-ol. trans-1,3-Dichloropropene + H2O <=> trans-3-Chloro-2-propene-1-ol + Hydrochloric acid (R05367, EC 3.8.1.5). Catalysed by haloalkane dehalogenase: CBP36_11440.
  trans-3-Chloro-2-propene-1-ol => trans-3-Chloroallyl aldehyde. trans-3-Chloro-2-propene-1-ol + NAD+ <=> trans-3-Chloroallyl aldehyde + NADH + H+ (R05233, EC 1.1.1.1). Catalysed by S-(hydroxymethyl)glutathione dehydrogenase / alcohol dehydrogenase: CBP36_06710.
  trans-3-Chloroallyl aldehyde => trans-3-Chloroacrylic acid. trans-3-Chloroallyl aldehyde + H2O <=> trans-3-Chloroacrylic acid + 2 H+ (R05237, EC 1.2.1.3). Catalysed by aldehyde dehydrogenase (NAD+): CBP36_12630.
  cis-1,3-Dichloropropene => cis-3-Chloro-2-propene-1-ol. cis-1,3-Dichloropropene + H2O <=> cis-3-Chloro-2-propene-1-ol + Hydrochloric acid (R05368, EC 3.8.1.5). Catalysed by haloalkane dehalogenase: CBP36_11440.
  cis-3-Chloro-2-propene-1-ol => cis-3-Chloroallyl aldehyde. cis-3-Chloro-2-propene-1-ol + NAD+ <=> cis-3-Chloroallyl aldehyde + NADH + H+ (R05234, EC 1.1.1.1). Catalysed by S-(hydroxymethyl)glutathione dehydrogenase / alcohol dehydrogenase: CBP36_06710.
  cis-3-Chloroallyl aldehyde => cis-3-Chloroacrylic acid. cis-3-Chloroallyl aldehyde + H2O <=> cis-3-Chloroacrylic acid + 2 H+ (R05238, EC 1.2.1.3). Catalysed by aldehyde dehydrogenase (NAD+): CBP36_12630.

This pathway is Chloroalkane and chloroalkene degradation - Acidovorax carolinensis P4.
KEGG pathway acip00625
Class: Metabolism > Xenobiotics biodegradation and metabolism
